# Metabolic pathways - Streptococcus suis ST3 (serotype 3) (part 1 of 4)
KEGG pathway sst01100
Organism: Streptococcus suis ST3 (serotype 3) (Prokaryotes > Bacteria > Bacilli > Streptococcus)
The steps and any description are KEGG's general ones. This genome's genes are matched to them by orthology.
Class: Pathway map

Fatty acid biosynthesis, elongation (module M00083, complete in this genome):
Step 1: Acetyl-[acyl-carrier protein] + Malonyl-[acyl-carrier protein] <=> Acetoacetyl-[acp]. Acetyl-[acyl-carrier protein] + Malonyl-[acyl-carrier protein] <=> Acetoacetyl-[acp] + CO2 + Acyl-carrier protein (R04355, EC 2.3.1.179). Catalysed by 3-oxoacyl-[acyl-carrier-protein] synthase II: fabF (SSUST3_1637).
Step 2: Acetoacetyl-[acp] <=> (3R)-3-Hydroxybutanoyl-[acyl-carrier protein]. (3R)-3-Hydroxybutanoyl-[acyl-carrier protein] + NADP+ <=> Acetoacetyl-[acp] + NADPH + H+ (R04533, EC 1.1.1.100). Catalysed by 3-oxoacyl-[acyl-carrier protein] reductase: SSUST3_1431, fabG (SSUST3_1638).
Step 3: (3R)-3-Hydroxybutanoyl-[acyl-carrier protein] <=> But-2-enoyl-[acyl-carrier protein]. (3R)-3-Hydroxybutanoyl-[acyl-carrier protein] <=> But-2-enoyl-[acyl-carrier protein] + H2O (R04428, EC 4.2.1.59). Catalysed by 3-hydroxyacyl-[acyl-carrier-protein] dehydratase: SSUST3_1635.
Step 4: But-2-enoyl-[acyl-carrier protein] <=> Butyryl-[acp]. Butyryl-[acp] + NAD+ <=> But-2-enoyl-[acyl-carrier protein] + NADH + H+ (R04429, EC 1.3.1.9). Catalysed by enoyl-[acyl-carrier protein] reductase II: SSUST3_1640.
Step 5: Butyryl-[acp] + Malonyl-[acyl-carrier protein] <=> 3-Oxohexanoyl-[acp]. Butyryl-[acp] + Malonyl-[acyl-carrier protein] <=> 3-Oxohexanoyl-[acp] + CO2 + Acyl-carrier protein (R04952, EC 2.3.1.179). Catalysed by 3-oxoacyl-[acyl-carrier-protein] synthase II: fabF.
Step 6: 3-Oxohexanoyl-[acp] <=> (3R)-3-Hydroxyhexanoyl-[acyl-carrier protein]. (3R)-3-Hydroxyhexanoyl-[acyl-carrier protein] + NADP+ <=> 3-Oxohexanoyl-[acp] + NADPH + H+ (R04953, EC 1.1.1.100). Catalysed by 3-oxoacyl-[acyl-carrier protein] reductase: SSUST3_1431, fabG.
Step 7: (3R)-3-Hydroxyhexanoyl-[acyl-carrier protein] <=> trans-Hex-2-enoyl-[acp]. (3R)-3-Hydroxyhexanoyl-[acyl-carrier protein] <=> trans-Hex-2-enoyl-[acp] + H2O (R04954, EC 4.2.1.59). Catalysed by 3-hydroxyacyl-[acyl-carrier-protein] dehydratase: SSUST3_1635.
Step 8: trans-Hex-2-enoyl-[acp] <=> Hexanoyl-[acp]. Hexanoyl-[acp] + NAD+ <=> trans-Hex-2-enoyl-[acp] + NADH + H+ (R04955, EC 1.3.1.9). Catalysed by enoyl-[acyl-carrier protein] reductase II: SSUST3_1640.
Step 9: Hexanoyl-[acp] + Malonyl-[acyl-carrier protein] <=> 3-Oxooctanoyl-[acp]. Hexanoyl-[acp] + Malonyl-[acyl-carrier protein] <=> 3-Oxooctanoyl-[acp] + CO2 + Acyl-carrier protein (R04957, EC 2.3.1.179). Catalysed by 3-oxoacyl-[acyl-carrier-protein] synthase II: fabF.
Step 10: 3-Oxooctanoyl-[acp] <=> (3R)-3-Hydroxyoctanoyl-[acyl-carrier protein]. (3R)-3-Hydroxyoctanoyl-[acyl-carrier protein] + NADP+ <=> 3-Oxooctanoyl-[acp] + NADPH + H+ (R04536, EC 1.1.1.100). Catalysed by 3-oxoacyl-[acyl-carrier protein] reductase: SSUST3_1431, fabG.
Step 11: (3R)-3-Hydroxyoctanoyl-[acyl-carrier protein] <=> trans-Oct-2-enoyl-[acp]. (3R)-3-Hydroxyoctanoyl-[acyl-carrier protein] <=> trans-Oct-2-enoyl-[acp] + H2O (R04537, EC 4.2.1.59). Catalysed by 3-hydroxyacyl-[acyl-carrier-protein] dehydratase: SSUST3_1635.
Step 12: trans-Oct-2-enoyl-[acp] <=> Octanoyl-[acp]. Octanoyl-[acp] + NAD+ <=> trans-Oct-2-enoyl-[acp] + NADH + H+ (R04958, EC 1.3.1.9). Catalysed by enoyl-[acyl-carrier protein] reductase II: SSUST3_1640.
Step 13: Octanoyl-[acp] + Malonyl-[acyl-carrier protein] <=> 3-Oxodecanoyl-[acp]. Octanoyl-[acp] + Malonyl-[acyl-carrier protein] <=> 3-Oxodecanoyl-[acp] + CO2 + Acyl-carrier protein (R04960, EC 2.3.1.179). Catalysed by 3-oxoacyl-[acyl-carrier-protein] synthase II: fabF.
Step 14: 3-Oxodecanoyl-[acp] <=> (3R)-3-Hydroxydecanoyl-[acyl-carrier protein]. (3R)-3-Hydroxydecanoyl-[acyl-carrier protein] + NADP+ <=> 3-Oxodecanoyl-[acp] + NADPH (R04534, EC 1.1.1.100). Catalysed by 3-oxoacyl-[acyl-carrier protein] reductase: SSUST3_1431, fabG.
Step 15: (3R)-3-Hydroxydecanoyl-[acyl-carrier protein] <=> trans-Dec-2-enoyl-[acp]. (3R)-3-Hydroxydecanoyl-[acyl-carrier protein] <=> trans-Dec-2-enoyl-[acp] + H2O (R04535, EC 4.2.1.59). Catalysed by 3-hydroxyacyl-[acyl-carrier-protein] dehydratase: SSUST3_1635.
Step 16: trans-Dec-2-enoyl-[acp] <=> Decanoyl-[acp]. Decanoyl-[acp] + NAD+ <=> trans-Dec-2-enoyl-[acp] + NADH + H+ (R04961, EC 1.3.1.9). Catalysed by enoyl-[acyl-carrier protein] reductase II: SSUST3_1640.
Step 17: Decanoyl-[acp] + Malonyl-[acyl-carrier protein] <=> 3-Oxododecanoyl-[acp]. Decanoyl-[acp] + Malonyl-[acyl-carrier protein] <=> 3-Oxododecanoyl-[acp] + CO2 + Acyl-carrier protein (R04963, EC 2.3.1.179). Catalysed by 3-oxoacyl-[acyl-carrier-protein] synthase II: fabF.
Step 18: 3-Oxododecanoyl-[acp] <=> (3R)-3-Hydroxydodecanoyl-[acyl-carrier protein]. (3R)-3-Hydroxydodecanoyl-[acyl-carrier protein] + NADP+ <=> 3-Oxododecanoyl-[acp] + NADPH + H+ (R04964, EC 1.1.1.100). Catalysed by 3-oxoacyl-[acyl-carrier protein] reductase: SSUST3_1431, fabG.
Step 19: (3R)-3-Hydroxydodecanoyl-[acyl-carrier protein] <=> trans-Dodec-2-enoyl-[acp]. (3R)-3-Hydroxydodecanoyl-[acyl-carrier protein] <=> trans-Dodec-2-enoyl-[acp] + H2O (R04965, EC 4.2.1.59). Catalysed by 3-hydroxyacyl-[acyl-carrier-protein] dehydratase: SSUST3_1635.
Step 20: trans-Dodec-2-enoyl-[acp] <=> Dodecanoyl-[acyl-carrier protein]. Dodecanoyl-[acyl-carrier protein] + NAD+ <=> trans-Dodec-2-enoyl-[acp] + NADH + H+ (R04724, EC 1.3.1.9). Catalysed by enoyl-[acyl-carrier protein] reductase II: SSUST3_1640.
Step 21: Dodecanoyl-[acyl-carrier protein] + Malonyl-[acyl-carrier protein] <=> 3-Oxotetradecanoyl-[acp]. Dodecanoyl-[acyl-carrier protein] + Malonyl-[acyl-carrier protein] <=> 3-Oxotetradecanoyl-[acp] + CO2 + Acyl-carrier protein (R04726, EC 2.3.1.179). Catalysed by 3-oxoacyl-[acyl-carrier-protein] synthase II: fabF.
Step 22: 3-Oxotetradecanoyl-[acp] <=> (3R)-3-Hydroxytetradecanoyl-[acyl-carrier protein]. (3R)-3-Hydroxytetradecanoyl-[acyl-carrier protein] + NADP+ <=> 3-Oxotetradecanoyl-[acp] + NADPH + H+ (R04566, EC 1.1.1.100). Catalysed by 3-oxoacyl-[acyl-carrier protein] reductase: SSUST3_1431, fabG.
Step 23: (3R)-3-Hydroxytetradecanoyl-[acyl-carrier protein] <=> trans-Tetradec-2-enoyl-[acp]. (3R)-3-Hydroxytetradecanoyl-[acyl-carrier protein] <=> trans-Tetradec-2-enoyl-[acp] + H2O (R04568, EC 4.2.1.59). Catalysed by 3-hydroxyacyl-[acyl-carrier-protein] dehydratase: SSUST3_1635.
Step 24: trans-Tetradec-2-enoyl-[acp] <=> Tetradecanoyl-[acp]. Tetradecanoyl-[acp] + NAD+ <=> trans-Tetradec-2-enoyl-[acp] + NADH + H+ (R04966, EC 1.3.1.9). Catalysed by enoyl-[acyl-carrier protein] reductase II: SSUST3_1640.
Step 25: Tetradecanoyl-[acp] + Malonyl-[acyl-carrier protein] <=> 3-Oxohexadecanoyl-[acp]. Tetradecanoyl-[acp] + Malonyl-[acyl-carrier protein] <=> 3-Oxohexadecanoyl-[acp] + CO2 + Acyl-carrier protein (R04968, EC 2.3.1.179). Catalysed by 3-oxoacyl-[acyl-carrier-protein] synthase II: fabF.
Step 26: 3-Oxohexadecanoyl-[acp] <=> (3R)-3-Hydroxypalmitoyl-[acyl-carrier protein]. (3R)-3-Hydroxypalmitoyl-[acyl-carrier protein] + NADP+ <=> 3-Oxohexadecanoyl-[acp] + NADPH + H+ (R04543, EC 1.1.1.100). Catalysed by 3-oxoacyl-[acyl-carrier protein] reductase: SSUST3_1431, fabG.
Step 27: (3R)-3-Hydroxypalmitoyl-[acyl-carrier protein] <=> trans-Hexadec-2-enoyl-[acp]. (3R)-3-Hydroxypalmitoyl-[acyl-carrier protein] <=> trans-Hexadec-2-enoyl-[acp] + H2O (R04544, EC 4.2.1.59). Catalysed by 3-hydroxyacyl-[acyl-carrier-protein] dehydratase: SSUST3_1635.
Step 28: trans-Hexadec-2-enoyl-[acp] <=> Hexadecanoyl-[acp]. Hexadecanoyl-[acp] + NAD+ <=> trans-Hexadec-2-enoyl-[acp] + NADH + H+ (R04969, EC 1.3.1.9). Catalysed by enoyl-[acyl-carrier protein] reductase II: SSUST3_1640.

Pentose phosphate pathway (Pentose phosphate cycle) (module M00004, complete in this genome):
Step 1: beta-D-Glucose 6-phosphate <=> D-Glucono-1,5-lactone 6-phosphate. beta-D-Glucose 6-phosphate + NADP+ <=> D-Glucono-1,5-lactone 6-phosphate + NADPH + H+ (R02736, EC 1.1.1.363, 1.1.1.49). Catalysed by glucose-6-phosphate 1-dehydrogenase: zwf (SSUST3_1203). Alternatively: beta-D-Glucose 6-phosphate + NAD+ <=> D-Glucono-1,5-lactone 6-phosphate + NADH + H+ (R10907, EC 1.1.1.363). Catalysed by glucose-6-phosphate 1-dehydrogenase: zwf.
Step 2: D-Glucono-1,5-lactone 6-phosphate <=> 6-Phospho-D-gluconate. D-Glucono-1,5-lactone 6-phosphate + H2O <=> 6-Phospho-D-gluconate (R02035, EC 3.1.1.31). Catalysed by 6-phosphogluconolactonase: SSUST3_1356.
Step 3: 6-Phospho-D-gluconate <=> D-Ribulose 5-phosphate. 6-Phospho-D-gluconate + NADP+ <=> D-Ribulose 5-phosphate + CO2 + NADPH + H+ (R01528, EC 1.1.1.44). Catalysed by 6-phosphogluconate dehydrogenase: SSUST3_1575. Alternatively: 6-Phospho-D-gluconate + NAD+ <=> D-Ribulose 5-phosphate + CO2 + NADH + H+ (R10221, EC 1.1.1.343). Catalysed by 6-phosphogluconate dehydrogenase: SSUST3_1575.
Step 4: D-Ribulose 5-phosphate <=> D-Xylulose 5-phosphate (R01529, EC 5.1.3.1). Catalysed by ribulose-phosphate 3-epimerase: SSUST3_1851.
Step 5: From the product of step 3: D-Ribulose 5-phosphate <=> D-Ribose 5-phosphate. D-Ribose 5-phosphate <=> D-Ribulose 5-phosphate (R01056, EC 5.3.1.6). Catalysed by ribose 5-phosphate isomerase A: rpiA (SSUST3_1313).
Step 6: D-Ribose 5-phosphate + D-Xylulose 5-phosphate <=> Sedoheptulose 7-phosphate + D-Glyceraldehyde 3-phosphate. Sedoheptulose 7-phosphate + D-Glyceraldehyde 3-phosphate <=> D-Ribose 5-phosphate + D-Xylulose 5-phosphate (R01641, EC 2.2.1.1). Catalysed by transketolase: SSUST3_0193, SSUST3_0194, SSUST3_1898.
Step 7: Sedoheptulose 7-phosphate + D-Glyceraldehyde 3-phosphate <=> D-Erythrose 4-phosphate + D-Fructose 6-phosphate (R08575, EC 2.2.1.2). Catalysed by transaldolase: fsaA (SSUST3_0870).
Step 8: D-Erythrose 4-phosphate + D-Xylulose 5-phosphate <=> D-Fructose 6-phosphate + D-Glyceraldehyde 3-phosphate. D-Fructose 6-phosphate + D-Glyceraldehyde 3-phosphate <=> D-Erythrose 4-phosphate + D-Xylulose 5-phosphate (R01067, EC 2.2.1.1). Catalysed by transketolase: SSUST3_0193, SSUST3_0194, SSUST3_1898.
Step 9: D-Fructose 6-phosphate <=> alpha-D-Glucose 6-phosphate. alpha-D-Glucose 6-phosphate <=> D-Fructose 6-phosphate (R13199, EC 5.3.1.9). Catalysed by glucose-6-phosphate isomerase: pgi (SSUST3_1895).
Step 10: alpha-D-Glucose 6-phosphate <=> beta-D-Glucose 6-phosphate (R02739, EC 5.3.1.9). Catalysed by glucose-6-phosphate isomerase: pgi.

Valine/isoleucine biosynthesis, pyruvate => valine / 2-oxobutanoate => isoleucine (module M00019, complete in this genome):
Step 1: Pyruvate <=> (S)-2-Acetolactate. (S)-2-Acetolactate + CO2 <=> 2 Pyruvate (R00226, EC 2.2.1.6). Catalysed by acetolactate synthase I/II/III large subunit: SSUST3_1736; acetolactate synthase I/III small subunit: ilvH (SSUST3_1735).
Step 2: (S)-2-Acetolactate <=> 3-Hydroxy-3-methyl-2-oxobutanoic acid (R05071, EC 1.1.1.86). Catalysed by ketol-acid reductoisomerase: SSUST3_1734.
Step 3: 3-Hydroxy-3-methyl-2-oxobutanoic acid => (R)-2,3-Dihydroxy-3-methylbutanoate. (R)-2,3-Dihydroxy-3-methylbutanoate + NADP+ <=> 3-Hydroxy-3-methyl-2-oxobutanoic acid + NADPH + H+ (R04440, EC 1.1.1.86). Catalysed by ketol-acid reductoisomerase: SSUST3_1734.
- Alternative to steps 2-3: (S)-2-Acetolactate => (R)-2,3-Dihydroxy-3-methylbutanoate. (R)-2,3-Dihydroxy-3-methylbutanoate + NADP+ <=> (S)-2-Acetolactate + NADPH + H+ (R04439, EC 1.1.1.86). Catalysed by ketol-acid reductoisomerase: SSUST3_1734.
Step 4: (R)-2,3-Dihydroxy-3-methylbutanoate <=> 3-Methyl-2-oxobutanoic acid. (R)-2,3-Dihydroxy-3-methylbutanoate <=> 3-Methyl-2-oxobutanoic acid + H2O (R04441, EC 4.2.1.9). Catalysed by dihydroxy-acid dehydratase: SSUST3_1742.
Step 5: 3-Methyl-2-oxobutanoic acid <=> L-Valine. L-Valine + 2-Oxoglutarate <=> 3-Methyl-2-oxobutanoic acid + L-Glutamate (R01214, EC 2.6.1.42). Catalysed by branched-chain amino acid aminotransferase: SSUST3_0905.
Step 6: New starting compound: 2-Oxobutanoate <=> (S)-2-Aceto-2-hydroxybutanoate. Pyruvate + 2-Oxobutanoate <=> (S)-2-Aceto-2-hydroxybutanoate + CO2 (R08648, EC 2.2.1.6). Catalysed by acetolactate synthase I/II/III large subunit: SSUST3_1736; acetolactate synthase I/III small subunit: ilvH.
Step 7: (S)-2-Aceto-2-hydroxybutanoate <=> (R)-3-Hydroxy-3-methyl-2-oxopentanoate (R05069, EC 1.1.1.86). Catalysed by ketol-acid reductoisomerase: SSUST3_1734.
Step 8: (R)-3-Hydroxy-3-methyl-2-oxopentanoate => (R)-2,3-Dihydroxy-3-methylpentanoate. (R)-2,3-Dihydroxy-3-methylpentanoate + NADP+ <=> (R)-3-Hydroxy-3-methyl-2-oxopentanoate + NADPH + H+ (R05068, EC 1.1.1.86). Catalysed by ketol-acid reductoisomerase: SSUST3_1734.
Step 9: (R)-2,3-Dihydroxy-3-methylpentanoate <=> (S)-3-Methyl-2-oxopentanoic acid. (R)-2,3-Dihydroxy-3-methylpentanoate <=> (S)-3-Methyl-2-oxopentanoic acid + H2O (R05070, EC 4.2.1.9). Catalysed by dihydroxy-acid dehydratase: SSUST3_1742.
Step 10: (S)-3-Methyl-2-oxopentanoic acid <=> L-Isoleucine. L-Isoleucine + 2-Oxoglutarate <=> (S)-3-Methyl-2-oxopentanoic acid + L-Glutamate (R02199, EC 2.6.1.42). Catalysed by branched-chain amino acid aminotransferase: SSUST3_0905.

De novo purine biosynthesis, PRPP + glutamine => IMP (module M00048, complete in this genome):
Step 1: 5-Phospho-alpha-D-ribose 1-diphosphate + L-Glutamine <=> 5-Phosphoribosylamine. 5-Phosphoribosylamine + Diphosphate + L-Glutamate <=> L-Glutamine + 5-Phospho-alpha-D-ribose 1-diphosphate + H2O (R01072, EC 2.4.2.14). Catalysed by amidophosphoribosyltransferase: purF (SSUST3_0031).
Step 2: 5-Phosphoribosylamine <=> 5'-Phosphoribosylglycinamide. ATP + 5-Phosphoribosylamine + Glycine <=> ADP + Orthophosphate + 5'-Phosphoribosylglycinamide (R04144, EC 6.3.4.13). Catalysed by phosphoribosylamine---glycine ligase: purD (SSUST3_0039).
Step 3: 5'-Phosphoribosylglycinamide <=> 5'-Phosphoribosyl-N-formylglycinamide. 10-Formyltetrahydrofolate + 5'-Phosphoribosylglycinamide <=> Tetrahydrofolate + 5'-Phosphoribosyl-N-formylglycinamide (R04325, EC 2.1.2.2). Catalysed by phosphoribosylglycinamide formyltransferase 1: purN (SSUST3_0033).
Step 4: 5'-Phosphoribosyl-N-formylglycinamide <=> 2-(Formamido)-N1-(5'-phosphoribosyl)acetamidine. ATP + 5'-Phosphoribosyl-N-formylglycinamide + L-Glutamine + H2O <=> ADP + Orthophosphate + 2-(Formamido)-N1-(5'-phosphoribosyl)acetamidine + L-Glutamate (R04463, EC 6.3.5.3). Catalysed by phosphoribosylformylglycinamidine synthase: SSUST3_0030.
Step 5: 2-(Formamido)-N1-(5'-phosphoribosyl)acetamidine <=> Aminoimidazole ribotide. ATP + 2-(Formamido)-N1-(5'-phosphoribosyl)acetamidine <=> ADP + Orthophosphate + Aminoimidazole ribotide (R04208, EC 6.3.3.1). Catalysed by phosphoribosylformylglycinamidine cyclo-ligase: SSUST3_0032.
Step 6: Aminoimidazole ribotide <=> 5-Carboxyamino-1-(5-phospho-D-ribosyl)imidazole. ATP + Aminoimidazole ribotide + HCO3- <=> ADP + Orthophosphate + 5-Carboxyamino-1-(5-phospho-D-ribosyl)imidazole (R07404, EC 6.3.4.18). Catalysed by 5-(carboxyamino)imidazole ribonucleotide synthase: purK (SSUST3_0041).
Step 7: 5-Carboxyamino-1-(5-phospho-D-ribosyl)imidazole <=> 1-(5-Phospho-D-ribosyl)-5-amino-4-imidazolecarboxylate (R07405, EC 5.4.99.18). Catalysed by 5-(carboxyamino)imidazole ribonucleotide mutase: purE (SSUST3_0040).
Step 8: 1-(5-Phospho-D-ribosyl)-5-amino-4-imidazolecarboxylate <=> 1-(5'-Phosphoribosyl)-5-amino-4-(N-succinocarboxamide)-imidazole. ATP + 1-(5-Phospho-D-ribosyl)-5-amino-4-imidazolecarboxylate + L-Aspartate <=> ADP + Orthophosphate + 1-(5'-Phosphoribosyl)-5-amino-4-(N-succinocarboxamide)-imidazole (R04591, EC 6.3.2.6). Catalysed by phosphoribosylaminoimidazole-succinocarboxamide synthase: purC (SSUST3_0029).
Step 9: 1-(5'-Phosphoribosyl)-5-amino-4-(N-succinocarboxamide)-imidazole <=> 1-(5'-Phosphoribosyl)-5-amino-4-imidazolecarboxamide. 1-(5'-Phosphoribosyl)-5-amino-4-(N-succinocarboxamide)-imidazole <=> Fumarate + 1-(5'-Phosphoribosyl)-5-amino-4-imidazolecarboxamide (R04559, EC 4.3.2.2). Catalysed by adenylosuccinate lyase: purB (SSUST3_0043).
Step 10: 1-(5'-Phosphoribosyl)-5-amino-4-imidazolecarboxamide <=> 1-(5'-Phosphoribosyl)-5-formamido-4-imidazolecarboxamide. 10-Formyltetrahydrofolate + 1-(5'-Phosphoribosyl)-5-amino-4-imidazolecarboxamide <=> Tetrahydrofolate + 1-(5'-Phosphoribosyl)-5-formamido-4-imidazolecarboxamide (R04560, EC 2.1.2.3). Catalysed by phosphoribosylaminoimidazolecarboxamide formyltransferase / IMP cyclohydrolase: purH (SSUST3_0034).
Step 11: 1-(5'-Phosphoribosyl)-5-formamido-4-imidazolecarboxamide <=> IMP. IMP + H2O <=> 1-(5'-Phosphoribosyl)-5-formamido-4-imidazolecarboxamide (R01127, EC 3.5.4.10). Catalysed by phosphoribosylaminoimidazolecarboxamide formyltransferase / IMP cyclohydrolase: purH.

Glycolysis (Embden-Meyerhof pathway), glucose => pyruvate (module M00001, complete in this genome):
Step 1: alpha-D-Glucose <=> alpha-D-Glucose 6-phosphate. ATP + alpha-D-Glucose <=> ADP + alpha-D-Glucose 6-phosphate (R01786, EC 2.7.1.2). Catalysed by glucokinase: SSUST3_0967.
Step 2: alpha-D-Glucose 6-phosphate <=> D-Fructose 6-phosphate. Reaction R13199 (pgi), as in step 9 of module M00004.
Step 3: D-Fructose 6-phosphate <=> D-Fructose 1,6-bisphosphate. ATP + D-Fructose 6-phosphate <=> ADP + D-Fructose 1,6-bisphosphate (R00756, EC 2.7.1.11). Catalysed by 6-phosphofructokinase 1: pfk (SSUST3_1282).
Step 4: D-Fructose 1,6-bisphosphate <=> Glycerone phosphate + D-Glyceraldehyde 3-phosphate (R01068, EC 4.1.2.13). Catalysed by fructose-bisphosphate aldolase, class II: SSUST3_0347.
Step 5: Glycerone phosphate <=> D-Glyceraldehyde 3-phosphate. D-Glyceraldehyde 3-phosphate <=> Glycerone phosphate (R01015, EC 5.3.1.1). Catalysed by triosephosphate isomerase (TIM): tpiA (SSUST3_0558).
Step 6: D-Glyceraldehyde 3-phosphate <=> 3-Phospho-D-glyceroyl phosphate. D-Glyceraldehyde 3-phosphate + Orthophosphate + NAD+ <=> 3-Phospho-D-glyceroyl phosphate + NADH + H+ (R01061, EC 1.2.1.12). Catalysed by glyceraldehyde 3-phosphate dehydrogenase (phosphorylating): plr (SSUST3_0163).
Step 7: 3-Phospho-D-glyceroyl phosphate <=> 3-Phospho-D-glycerate. ATP + 3-Phospho-D-glycerate <=> ADP + 3-Phospho-D-glyceroyl phosphate (R01512, EC 2.7.2.3). Catalysed by phosphoglycerate kinase: pgk (SSUST3_0165).
Step 8: 3-Phospho-D-glycerate <=> 2-Phospho-D-glycerate. 2-Phospho-D-glycerate <=> 3-Phospho-D-glycerate (R01518, EC 5.4.2.11). Catalysed by 2,3-bisphosphoglycerate-dependent phosphoglycerate mutase: gpmA (SSUST3_1485).
Step 9: 2-Phospho-D-glycerate <=> Phosphoenolpyruvate. 2-Phospho-D-glycerate <=> Phosphoenolpyruvate + H2O (R00658, EC 4.2.1.11). Catalysed by enolase 1/2/3: eno (SSUST3_1361).
Step 10: Phosphoenolpyruvate <=> Pyruvate. ATP + Pyruvate <=> ADP + Phosphoenolpyruvate (R00200, EC 2.7.1.40). Catalysed by pyruvate kinase: SSUST3_1281.

Methionine biosynthesis, aspartate => homoserine => methionine (module M00017, complete in this genome):
Step 1: L-Aspartate <=> 4-Phospho-L-aspartate. ATP + L-Aspartate <=> ADP + 4-Phospho-L-aspartate (R00480, EC 2.7.2.4). Catalysed by aspartate kinase: SSUST3_1646.
Step 2: 4-Phospho-L-aspartate <=> L-Aspartate 4-semialdehyde. L-Aspartate 4-semialdehyde + Orthophosphate + NADP+ <=> 4-Phospho-L-aspartate + NADPH + H+ (R02291, EC 1.2.1.11). Catalysed by aspartate-semialdehyde dehydrogenase: asd (SSUST3_0873).
Step 3: L-Aspartate 4-semialdehyde <=> L-Homoserine. L-Homoserine + NAD+ <=> L-Aspartate 4-semialdehyde + NADH + H+ (R01773, EC 1.1.1.3). Catalysed by homoserine dehydrogenase: hom (SSUST3_0937). Alternatively: L-Homoserine + NADP+ <=> L-Aspartate 4-semialdehyde + NADPH + H+ (R01775, EC 1.1.1.3). Catalysed by homoserine dehydrogenase: hom.
Step 4: L-Homoserine <=> O-Succinyl-L-homoserine. Succinyl-CoA + L-Homoserine <=> CoA + O-Succinyl-L-homoserine (R01777, EC 2.3.1.46). Catalysed by homoserine O-succinyltransferase/O-acetyltransferase: SSUST3_0680.
Step 5: O-Succinyl-L-homoserine <=> L-Cystathionine. O-Succinyl-L-homoserine + L-Cysteine <=> L-Cystathionine + Succinate (R03260, EC 2.5.1.48). Catalysed by cystathionine gamma-synthase: SSUST3_1403.
Step 6: From the product of step 3: L-Homoserine <=> O-Phospho-L-homoserine. ATP + L-Homoserine <=> ADP + O-Phospho-L-homoserine (R01771, EC 2.7.1.39). Catalysed by homoserine kinase: thrB (SSUST3_0938).
Step 7: O-Phospho-L-homoserine <=> L-Cystathionine. Reaction R13363. No gene is listed for this step.
Step 8: L-Cystathionine <=> L-Homocysteine. L-Cystathionine + H2O <=> L-Homocysteine + Ammonia + Pyruvate (R01286, EC 4.4.1.13). Catalysed by cysteine-S-conjugate beta-lyase: SSUST3_1402.
Step 9: L-Homocysteine <=> L-Methionine. 5-Methyltetrahydropteroyltri-L-glutamate + L-Homocysteine <=> Tetrahydropteroyltri-L-glutamate + L-Methionine (R04405, EC 2.1.1.14). Catalysed by 5-methyltetrahydropteroyltriglutamate--homocysteine methyltransferase: metE (SSUST3_1615).

Deoxyribonucleotide biosynthesis, ADP/GDP/CDP/UDP => dATP/dGTP/dCTP/dUTP (module M00053, complete in this genome):
Step 1: ADP <=> dADP. dADP + Thioredoxin disulfide + H2O <=> Thioredoxin + ADP (R02017, EC 1.17.4.1). Catalysed by ribonucleoside-diphosphate reductase alpha chain: SSUST3_1221; ribonucleoside-diphosphate reductase beta chain: nrdF (SSUST3_1222).
Step 2: dADP <=> dATP. ATP + dADP <=> ADP + dATP (R01137, EC 2.7.4.6). Catalysed by nucleoside-diphosphate kinase: ndk (SSUST3_0975).
Step 3: New starting compound: GDP <=> dGDP. dGDP + Thioredoxin disulfide + H2O <=> GDP + Thioredoxin (R02019, EC 1.17.4.1). Catalysed by ribonucleoside-diphosphate reductase alpha chain: SSUST3_1221; ribonucleoside-diphosphate reductase beta chain: nrdF.
Step 4: dGDP <=> dGTP. ATP + dGDP <=> ADP + dGTP (R01857, EC 2.7.4.6). Catalysed by nucleoside-diphosphate kinase: ndk.
Step 5: New starting compound: CDP <=> dCDP. dCDP + Thioredoxin disulfide + H2O <=> Thioredoxin + CDP (R02024, EC 1.17.4.1). Catalysed by ribonucleoside-diphosphate reductase alpha chain: SSUST3_1221; ribonucleoside-diphosphate reductase beta chain: nrdF.
Step 6: dCDP <=> dCTP. ATP + dCDP <=> ADP + dCTP (R02326, EC 2.7.4.6). Catalysed by nucleoside-diphosphate kinase: ndk.
Step 7: New starting compound: UDP <=> dUDP. dUDP + Thioredoxin disulfide + H2O <=> Thioredoxin + UDP (R02018, EC 1.17.4.1). Catalysed by ribonucleoside-diphosphate reductase alpha chain: SSUST3_1221; ribonucleoside-diphosphate reductase beta chain: nrdF.
Step 8: dUDP <=> dUTP. ATP + dUDP <=> ADP + dUTP (R02331, EC 2.7.4.6). Catalysed by nucleoside-diphosphate kinase: ndk.

Citrate cycle, first carbon oxidation, oxaloacetate => 2-oxoglutarate (module M00010, complete in this genome):
Step 1: Oxaloacetate + Acetyl-CoA <=> Citrate. Citrate + CoA <=> Acetyl-CoA + H2O + Oxaloacetate (R00351, EC 2.3.3.1, 2.3.3.5). Catalysed by citrate synthase: citZ (SSUST3_1218).
Step 2: Citrate <=> Isocitrate. Citrate <=> cis-Aconitate + H2O (R01325, EC 4.2.1.3). Catalysed by aconitate hydratase: acnA (SSUST3_1219). Then: Isocitrate <=> cis-Aconitate + H2O (R01900, EC 4.2.1.3). Catalysed by aconitate hydratase: acnA. Alternatively: Citrate <=> Isocitrate (R01324, EC 4.2.1.3). Catalysed by aconitate hydratase: acnA.
Step 3: Isocitrate <=> 2-Oxoglutarate. Isocitrate + NADP+ <=> Oxalosuccinate + NADPH + H+ (R01899, EC 1.1.1.42). Catalysed by isocitrate dehydrogenase: icd (SSUST3_1217). Then: Oxalosuccinate <=> 2-Oxoglutarate + CO2 (R00268, EC 1.1.1.42). Catalysed by isocitrate dehydrogenase: icd. Alternatively: Isocitrate + NADP+ <=> 2-Oxoglutarate + CO2 + NADPH + H+ (R00267, EC 1.1.1.42). Catalysed by isocitrate dehydrogenase: icd.

UDP-MurNAc biosynthesis, Fru-6P => UDP-MurNAc (module M00995, complete in this genome):
Step 1: D-Fructose 6-phosphate <=> D-Glucosamine 6-phosphate. L-Glutamine + D-Fructose 6-phosphate <=> L-Glutamate + D-Glucosamine 6-phosphate (R00768, EC 2.6.1.16). Catalysed by glutamine---fructose-6-phosphate transaminase (isomerizing): glmS (SSUST3_1274).
Step 2: D-Glucosamine 6-phosphate <=> alpha-D-Glucosamine 1-phosphate. alpha-D-Glucosamine 1-phosphate <=> D-Glucosamine 6-phosphate (R02060, EC 5.4.2.10). Catalysed by phosphoglucosamine mutase: SSUST3_1332.
Step 3: alpha-D-Glucosamine 1-phosphate <=> N-Acetyl-alpha-D-glucosamine 1-phosphate. Acetyl-CoA + alpha-D-Glucosamine 1-phosphate <=> CoA + N-Acetyl-alpha-D-glucosamine 1-phosphate (R05332, EC 2.3.1.157). Catalysed by bifunctional UDP-N-acetylglucosamine pyrophosphorylase / glucosamine-1-phosphate N-acetyltransferase: gcaD (SSUST3_1428).
Step 4: N-Acetyl-alpha-D-glucosamine 1-phosphate <=> UDP-N-acetyl-alpha-D-glucosamine. UTP + N-Acetyl-alpha-D-glucosamine 1-phosphate <=> Diphosphate + UDP-N-acetyl-alpha-D-glucosamine (R00416, EC 2.7.7.23). Catalysed by bifunctional UDP-N-acetylglucosamine pyrophosphorylase / glucosamine-1-phosphate N-acetyltransferase: gcaD.
Step 5: UDP-N-acetyl-alpha-D-glucosamine <=> UDP-N-acetyl-3-(1-carboxyvinyl)-D-glucosamine. Phosphoenolpyruvate + UDP-N-acetyl-alpha-D-glucosamine <=> UDP-N-acetyl-3-(1-carboxyvinyl)-D-glucosamine + Orthophosphate (R00660, EC 2.5.1.7). Catalysed by UDP-N-acetylglucosamine 1-carboxyvinyltransferase: murA1 (SSUST3_1188), murZ (SSUST3_1464).
Step 6: UDP-N-acetyl-3-(1-carboxyvinyl)-D-glucosamine <=> UDP-N-acetylmuramate. UDP-N-acetylmuramate + NAD+ <=> UDP-N-acetyl-3-(1-carboxyvinyl)-D-glucosamine + NADH + H+ (R03191, EC 1.3.1.98). Catalysed by UDP-N-acetylmuramate dehydrogenase: murB (SSUST3_0940). Alternatively: UDP-N-acetylmuramate + NADP+ <=> UDP-N-acetyl-3-(1-carboxyvinyl)-D-glucosamine + NADPH + H+ (R03192, EC 1.3.1.98). Catalysed by UDP-N-acetylmuramate dehydrogenase: murB.

Pyrimidine deoxyribonucleotide biosynthesis, UDP => dTTP (module M00938, complete in this genome):
Step 1: UDP <=> dUDP. Reaction R02018 (SSUST3_1221, nrdF), as in step 7 of module M00053.
Step 2: dUDP <=> dUTP. Reaction R02331 (ndk), as in step 8 of module M00053.
Step 3: dUTP <=> dUMP. dUTP + H2O <=> dUMP + Diphosphate (R02100, EC 3.6.1.23). Catalysed by dUTP diphosphatase: SSUST3_1883.
Step 4: dUMP <=> dTMP. dUMP + 5,10-Methylenetetrahydrofolate <=> Dihydrofolate + dTMP (R02101, EC 2.1.1.45). Catalysed by thymidylate synthase: thyA (SSUST3_0970).
Step 5: dTMP <=> dTDP. ATP + dTMP <=> ADP + dTDP (R02094, EC 2.7.4.9). Catalysed by dTMP kinase: SSUST3_0822.
Step 6: dTDP <=> dTTP. ATP + dTDP <=> ADP + dTTP (R02093, EC 2.7.4.6). Catalysed by nucleoside-diphosphate kinase: ndk.

Guanine ribonucleotide biosynthesis, IMP => GDP,GTP (module M00050, complete in this genome):
Step 1: IMP <=> Xanthosine 5'-phosphate. IMP + NAD+ + H2O <=> Xanthosine 5'-phosphate + NADH + H+ (R01130, EC 1.1.1.205). Catalysed by IMP dehydrogenase: SSUST3_2021.
Step 2: Xanthosine 5'-phosphate <=> GMP. ATP + Xanthosine 5'-phosphate + Ammonia <=> AMP + Diphosphate + GMP (R01230, EC 6.3.5.2). Catalysed by GMP synthase (glutamine-hydrolysing): guaA (SSUST3_0996). Alternatively: ATP + Xanthosine 5'-phosphate + L-Glutamine + H2O <=> AMP + Diphosphate + GMP + L-Glutamate (R01231, EC 6.3.5.2). Catalysed by GMP synthase (glutamine-hydrolysing): guaA.
Step 3: GMP <=> GDP. ATP + GMP <=> ADP + GDP (R00332, EC 2.7.4.8). Catalysed by guanylate kinase: gmk (SSUST3_0417).
Step 4: GDP <=> GTP. ATP + GDP <=> ADP + GTP (R00330, EC 2.7.4.6). Catalysed by nucleoside-diphosphate kinase: ndk.

Pyrimidine ribonucleotide biosynthesis, UMP => UDP/UTP,CDP/CTP (module M00052, complete in this genome):
Step 1: UMP <=> UDP. ATP + UMP <=> ADP + UDP (R00158, EC 2.7.4.22). Catalysed by uridylate kinase: pyrH (SSUST3_0659).
Step 2: UDP <=> UTP. ATP + UDP <=> ADP + UTP (R00156, EC 2.7.4.6). Catalysed by nucleoside-diphosphate kinase: ndk.
Step 3: UTP <=> CTP. ATP + UTP + Ammonia <=> ADP + Orthophosphate + CTP (R00571, EC 6.3.4.2). Catalysed by CTP synthase: pyrG (SSUST3_0346). Alternatively: ATP + UTP + L-Glutamine + H2O <=> ADP + Orthophosphate + CTP + L-Glutamate (R00573, EC 6.3.4.2). Catalysed by CTP synthase: pyrG.
Step 4: CTP <=> CDP. ATP + CDP <=> ADP + CTP (R00570, EC 2.7.4.6). Catalysed by nucleoside-diphosphate kinase: ndk.

Ascorbate degradation, ascorbate => D-xylulose-5P (module M00550, complete in this genome):
Step 1: Ascorbate <=> L-Ascorbate 6-phosphate. Protein N(pi)-phospho-L-histidine + Ascorbate <=> Protein histidine + L-Ascorbate 6-phosphate (R07671, EC 2.7.1.194). Catalysed by ascorbate PTS system EIIA or EIIAB component: SSUST3_1905; ascorbate PTS system EIIB component: SSUST3_0191, SSUST3_1906; ascorbate PTS system EIIC component: SSUST3_0192, SSUST3_1907.
Step 2: L-Ascorbate 6-phosphate <=> 3-Dehydro-L-gulonate 6-phosphate. L-Ascorbate 6-phosphate + H2O <=> 3-Dehydro-L-gulonate 6-phosphate (R07677, EC 3.1.1.-). Catalysed by L-ascorbate 6-phosphate lactonase: SSUST3_1899.
Step 3: 3-Dehydro-L-gulonate 6-phosphate <=> L-Xylulose 5-phosphate. 3-Dehydro-L-gulonate 6-phosphate + H+ <=> L-Xylulose 5-phosphate + CO2 (R07125, EC 4.1.1.85). Catalysed by 3-dehydro-L-gulonate-6-phosphate decarboxylase: SSUST3_1904.
Step 4: L-Xylulose 5-phosphate <=> L-Ribulose 5-phosphate. L-Ribulose 5-phosphate <=> L-Xylulose 5-phosphate (R03244, EC 5.1.3.22). Catalysed by L-ribulose-5-phosphate 3-epimerase: SSUST3_1903.
Step 5: L-Ribulose 5-phosphate <=> D-Xylulose 5-phosphate (R05850, EC 5.1.3.4). Catalysed by L-ribulose-5-phosphate 4-epimerase: SSUST3_1902.

Adenine ribonucleotide biosynthesis, IMP => ADP,ATP (module M00049, complete in this genome):
Step 1: IMP <=> N6-(1,2-Dicarboxyethyl)-AMP. GTP + IMP + L-Aspartate <=> GDP + Orthophosphate + N6-(1,2-Dicarboxyethyl)-AMP (R01135, EC 6.3.4.4). Catalysed by adenylosuccinate synthase: SSUST3_1806.
Step 2: N6-(1,2-Dicarboxyethyl)-AMP <=> AMP. N6-(1,2-Dicarboxyethyl)-AMP <=> Fumarate + AMP (R01083, EC 4.3.2.2). Catalysed by adenylosuccinate lyase: purB.
Step 3: AMP <=> ADP. ATP + AMP <=> 2 ADP (R00127, EC 2.7.4.3). Catalysed by adenylate kinase: adk (SSUST3_0097).
Step 4: ADP <=> ATP. ATP + NDP <=> ADP + Nucleoside triphosphate (R00331, EC 2.7.4.6). Catalysed by nucleoside-diphosphate kinase: ndk.

C1-unit interconversion, prokaryotes (module M00140, complete in this genome):
Step 1: Tetrahydrofolate <=> 5,10-Methylenetetrahydrofolate. 5,10-Methylenetetrahydrofolate + Glycine + H2O <=> Tetrahydrofolate + L-Serine (R00945, EC 2.1.2.1). Catalysed by glycine hydroxymethyltransferase: glyA (SSUST3_0986).
Step 2: 5,10-Methylenetetrahydrofolate <=> 5,10-Methenyltetrahydrofolate. 5,10-Methylenetetrahydrofolate + NADP+ <=> 5,10-Methenyltetrahydrofolate + NADPH (R01220, EC 1.5.1.5). Catalysed by methylenetetrahydrofolate dehydrogenase (NADP+) / methenyltetrahydrofolate cyclohydrolase: folD (SSUST3_0518).
Step 3: 5,10-Methenyltetrahydrofolate <=> 10-Formyltetrahydrofolate. 5,10-Methenyltetrahydrofolate + H2O <=> 10-Formyltetrahydrofolate + H+ (R01655, EC 3.5.4.9). Catalysed by methylenetetrahydrofolate dehydrogenase (NADP+) / methenyltetrahydrofolate cyclohydrolase: folD.
Step 4: 10-Formyltetrahydrofolate <=> Tetrahydrofolate. Tetrahydrofolate + Formate + ATP <=> ADP + Orthophosphate + 10-Formyltetrahydrofolate (R00943, EC 6.3.4.3). Catalysed by formate--tetrahydrofolate ligase: fhs (SSUST3_0853).

Galactose degradation, Leloir pathway, galactose => alpha-D-glucose-1P (module M00632, complete in this genome):
Step 1: D-Galactose <=> alpha-D-Galactose (R10619, EC 5.1.3.3). Catalysed by aldose 1-epimerase: SSUST3_0477.
Step 2: alpha-D-Galactose <=> alpha-D-Galactose 1-phosphate. ATP + alpha-D-Galactose <=> ADP + alpha-D-Galactose 1-phosphate (R01092, EC 2.7.1.6). Catalysed by galactokinase: galK (SSUST3_0368).
Step 3: alpha-D-Galactose 1-phosphate + UDP-glucose <=> UDP-alpha-D-galactose + D-Glucose 1-phosphate. UDP-glucose + alpha-D-Galactose 1-phosphate <=> D-Glucose 1-phosphate + UDP-alpha-D-galactose (R00955, EC 2.7.7.12). Catalysed by UDPglucose--hexose-1-phosphate uridylyltransferase: galT (SSUST3_0369).
Step 4: UDP-alpha-D-galactose <=> UDP-glucose. UDP-glucose <=> UDP-alpha-D-galactose (R00291, EC 5.1.3.2). Catalysed by UDP-glucose 4-epimerase: SSUST3_1300.

Leucine biosynthesis, 2-oxoisovalerate => 2-oxoisocaproate (module M00432, complete in this genome):
Step 1: 3-Methyl-2-oxobutanoic acid + Acetyl-CoA <=> alpha-Isopropylmalate. alpha-Isopropylmalate + CoA <=> Acetyl-CoA + 3-Methyl-2-oxobutanoic acid + H2O (R01213, EC 2.3.3.13). Catalysed by 2-isopropylmalate synthase: SSUST3_1790.
Step 2: alpha-Isopropylmalate => (2R,3S)-3-Isopropylmalate. alpha-Isopropylmalate <=> 2-Isopropylmaleate + H2O (R03968, EC 4.2.1.33). Catalysed by 3-isopropylmalate/(R)-2-methylmalate dehydratase large subunit: leuC (SSUST3_1788); 3-isopropylmalate/(R)-2-methylmalate dehydratase small subunit: leuD (SSUST3_1787). Then: (2R,3S)-3-Isopropylmalate <=> 2-Isopropylmaleate + H2O (R04001, EC 4.2.1.33). Catalysed by 3-isopropylmalate/(R)-2-methylmalate dehydratase large subunit: leuC; 3-isopropylmalate/(R)-2-methylmalate dehydratase small subunit: leuD.
Step 3: (2R,3S)-3-Isopropylmalate <=> 4-Methyl-2-oxopentanoate. (2R,3S)-3-Isopropylmalate + NAD+ <=> (2S)-2-Isopropyl-3-oxosuccinate + NADH + H+ (R04426, EC 1.1.1.85). Catalysed by 3-isopropylmalate dehydrogenase: SSUST3_1789. Then: 4-Methyl-2-oxopentanoate + CO2 <=> (2S)-2-Isopropyl-3-oxosuccinate (R01652). Non-enzymatic.

Fatty acid biosynthesis, initiation (module M00082, complete in this genome):
Step 1: Acetyl-CoA <=> Malonyl-CoA. ATP + Acetyl-CoA + HCO3- <=> ADP + Orthophosphate + Malonyl-CoA (R00742, EC 6.4.1.2). Catalysed by acetyl-CoA carboxylase, biotin carboxylase subunit: accC (SSUST3_1634); acetyl-CoA carboxylase carboxyl transferase subunit alpha: accA (SSUST3_1632); acetyl-CoA carboxylase carboxyl transferase subunit beta: accD (SSUST3_1633); acetyl-CoA carboxylase biotin carboxyl carrier protein: fabE (SSUST3_1636).
